One subsystem of 1310.5 (emmamglass/ProbioticsAndWomensHealth), a genome-scale metabolic model of Streptococcus sobrinus: 9 reactions and 8 genes.
The model file names no subsystems; reactions are grouped by the subsystem or pathway that their identifiers have in BiGG, VMH, KEGG or MetaCyc, so a group may be only a fragment of its pathway.
Gene identifiers with a prefix, such as ssob:DK181_07450, appear to be sequence matches in KEGG and can belong to other species.

1. Glycerophosphodiester phosphodiesterase (Glycerophosphoethanolamine), EC 3.1.4.2, 3.1.4.46
   Glycerophosphoethanolamine + H2O -> Glycerol-3-phosphate + Aminoethanol + H+  (cytosol)
   Genes: ssob:DK181_07450

2. 1.1.1.8-RXN, EC 1.1.1.94
   NAD + Glycerol-3-phosphate <-> NADH + H+ + Glycerone-phosphate  (cytosol)
   Genes: ssob:DK181_09680

3. Glycerol-3-Phosphate Dehydrogenase (Nad(P)+)-(Nadp), EC 1.1.1.94
   NADP + Glycerol-3-phosphate <-> NADPH + H+ + Glycerone-phosphate  (cytosol)
   Genes: ssob:DK181_09680

4. CDPdiacylglycerol:sn-glycerol-3-phosphate 3-phosphatidyltransferase, EC 2.7.8.5
   Glycerol-3-phosphate + CDP-diacylglycerol <-> CMP + H+ + Phosphatidylglycerophosphate  (cytosol)
   Genes: ssob:DK181_10400

5. Phosphatidylglycerophosphate phosphohydrolase, EC 3.1.3.27
   Phosphatidylglycerophosphate + H2O <-> Phosphate + Phosphatidylglycerol  (cytosol)
   Genes: spyh:L897_07820

6. cardiolipin synthase, EC 2.7.8.-
   2 Phosphatidylglycerol <-> Cardiolipin + Glycerol  (cytosol)
   Genes: xph:XppCFBP6546_13635 or ssob:DK181_06180

7. Sn-Glycero-3-Phosphocholine Glycerophosphohydrolase, EC 3.1.4.2, 3.1.4.46
   Glycerophosphocholine + H2O -> Choline + H+ + Glycerol-3-phosphate  (cytosol)
   Genes: ssob:DK181_07450

8. Phsophatidyl-L-serine carboxy-lyase, EC 4.1.1.65
   ps_BS + H+ <-> Phosphatidylethanolamine + CO2  (cytosol)
   Genes: lis:LIL_11488

9. CTP:phosphatidate cytidyltransferase, EC 2.7.7.41
   CTP + 1,2-diacyl-sn-glycerol 3-phosphate <-> CDP-diacylglycerol + PPi  (cytosol)
   Genes: ssob:DK181_09795

Subsystem: Glycerophospholipid metabolism